One subsystem of 1114_or_mb1_mdr_rdr_dp_mb2_lib_bz_fix (JorgeAEP/JorgeEspejel_MasterThesis), a genome-scale metabolic model of an organism or community that the file does not name: 22 reactions and 23 genes.
The model file names no subsystems; reactions are grouped by the subsystem or pathway that their identifiers have in BiGG, VMH, KEGG or MetaCyc, so a group may be only a fragment of its pathway.

1. Aldehyde dehydrogenase  indole 3 acetaldehyde  NADP, EC 1.2.1.5
   H2O + Indole 3 acetaldehyde + NADP+ => 2 H+ + Indole 3 acetate + NADPH  (cytosol)
   Genes: OCMEHE_02435

2. Amidase, EC 3.5.1.11, 3.5.1.4
   H2O + 2 Phenylacetamide => Ammonium + Phenylacetic acid  (cytosol)
   Genes: OCMEHE_01839

3. 3-deoxy-D-arabino-heptulosonate 7-phosphate synthetase, EC 2.5.1.54
   D-Erythrose 4-phosphate + H2O + Phosphoenolpyruvate => 2-Dehydro-3-deoxy-D-arabino-heptonate 7-phosphate + Phosphate  (cytosol)
   Genes: OCMEHE_02911

4. 3-dehydroquinate synthase, EC 4.2.3.4
   2-Dehydro-3-deoxy-D-arabino-heptonate 7-phosphate => 3-Dehydroquinate + Phosphate  (cytosol)
   Genes: OCMEHE_02823

5. 3-dehydroquinate dehydratase, irreversible, EC 4.2.1.10
   3-Dehydroquinate => 3-Dehydroshikimate + H2O  (cytosol)
   Genes: OCMEHE_00946 or OCMEHE_02821

6. Shikimate dehydrogenase, EC 1.1.1.25, 1.1.1.282
   3-Dehydroshikimate + H+ + NADPH <=> NADP+ + Shikimate  (cytosol)
   Genes: OCMEHE_02826

7. Shikimate kinase, EC 2.7.1.71
   ATP + Shikimate => ADP + H+ + Shikimate 5-phosphate  (cytosol)
   Genes: OCMEHE_02824

8. 3-phosphoshikimate 1-carboxyvinyltransferase, EC 2.5.1.19
   Phosphoenolpyruvate + Shikimate 5-phosphate <=> 5-O-(1-Carboxyvinyl)-3-phosphoshikimate + Phosphate  (cytosol)
   Genes: OCMEHE_00066

9. Chorismate synthase, EC 4.2.3.5
   5-O-(1-Carboxyvinyl)-3-phosphoshikimate => Chorismate + Phosphate  (cytosol)
   Genes: OCMEHE_02825

10. Anthranilate synthase, EC 4.1.3.27
   Chorismate + L-Glutamine => Anthranilate + L-Glutamate + H+ + Pyruvate  (cytosol)
   Genes: OCMEHE_02325 or OCMEHE_02794

11. Anthranilate phosphoribosyltransferase, EC 2.4.2.18
   Anthranilate + 5-Phospho-alpha-D-ribose 1-diphosphate => Diphosphate + N-(5-Phospho-D-ribosyl)anthranilate  (cytosol)
   Genes: OCMEHE_02325 or OCMEHE_02620

12. Phosphoribosylanthranilate isomerase (irreversible), EC 5.3.1.24
   N-(5-Phospho-D-ribosyl)anthranilate => 1-(2-Carboxyphenylamino)-1-deoxy-D-ribulose 5-phosphate  (cytosol)
   Genes: OCMEHE_03020

13. Indole-3-glycerol-phosphate synthase, EC 4.1.1.48
   1-(2-Carboxyphenylamino)-1-deoxy-D-ribulose 5-phosphate + H+ => C'-(3-Indolyl)-glycerol 3-phosphate + CO2 + H2O  (cytosol)
   Genes: OCMEHE_02791

14. Tryptophan synthase (indoleglycerol phosphate), EC 4.2.1.20
   C'-(3-Indolyl)-glycerol 3-phosphate + L-Serine => Glyceraldehyde 3-phosphate + H2O + L-Tryptophan  (cytosol)
   Genes: OCMEHE_02789 and OCMEHE_02790

15. Tryptophan synthase (indoleglycerol phosphate), EC 4.1.2.8, 4.2.1.20
   C'-(3-Indolyl)-glycerol 3-phosphate => Glyceraldehyde 3-phosphate + Indole  (cytosol)
   Genes: OCMEHE_02789 and OCMEHE_02790

16. Tryptophan synthase (indole), EC 4.2.1.122, 4.2.1.20
   Indole + L-Serine => H2O + L-Tryptophan  (cytosol)
   Genes: OCMEHE_02789 and OCMEHE_02790

17. Phenylalanine transaminase, EC 2.6.1.1, 2.6.1.5, 2.6.1.57, 2.6.1.9
   2-Oxoglutarate + L-Phenylalanine <=> L-Glutamate + Phenylpyruvate  (cytosol)
   Genes: OCMEHE_00592 or OCMEHE_02324 or OCMEHE_02332

18. Tyrosine transaminase, EC 2.6.1.1, 2.6.1.5, 2.6.1.57, 2.6.1.9
   2-Oxoglutarate + L-Tyrosine <=> 3-(4-Hydroxyphenyl)pyruvate + L-Glutamate  (cytosol)
   Genes: OCMEHE_00592 or OCMEHE_02324 or OCMEHE_02332

19. Tyrosine transaminase  irreversible, EC 2.6.1.1, 2.6.1.5, 2.6.1.57, 2.6.1.9
   3-(4-Hydroxyphenyl)pyruvate + L-Glutamate => 2-Oxoglutarate + L-Tyrosine  (cytosol)
   Genes: OCMEHE_00592

20. Chorismate mutase, EC 5.4.99.5
   Chorismate => Prephenate  (cytosol)
   Genes: OCMEHE_00930

21. Prephenate dehydrogenase, EC 1.3.1.12
   NAD+ + Prephenate => 3-(4-Hydroxyphenyl)pyruvate + CO2 + NADH  (cytosol)
   Genes: OCMEHE_00930 or OCMEHE_02941

22. Prephenate dehydratase, EC 4.2.1.51, 4.2.1.91
   H+ + Prephenate => CO2 + H2O + Phenylpyruvate  (cytosol)
   Genes: OCMEHE_01228

Genes: OCMEHE_02435, OCMEHE_01839, OCMEHE_02325, OCMEHE_02620, OCMEHE_02794, OCMEHE_00930, OCMEHE_02825, OCMEHE_02911, OCMEHE_02823, OCMEHE_00946, OCMEHE_02821, OCMEHE_02791, OCMEHE_00592, OCMEHE_02324, OCMEHE_02332, OCMEHE_02941, OCMEHE_01228, OCMEHE_03020, OCMEHE_00066, OCMEHE_02826, OCMEHE_02824, OCMEHE_02789, OCMEHE_02790

Subsystem: Tyrosine, Tryptophan, and Phenylalanine Metabolism